resveratrol_model (AndrasHartmann/OptPipe): Reactions with no subsystem
Organism: an organism or community that the file does not name
27 reactions and 15 genes.

1. GLU d
   L-Glutamate [extracellular] <-> L-Glutamate [cytoplasm] Closed in the default model.

2. NCgl0215
   L-Glutamate + Phenylpyruvate -> 2-Oxoglutarate + L-Phenylalanine  (cytoplasm)

3. PROTEIN a
   19.7 ATP C10H12N5O13P3 + 0.159 L-Proline + 0.245 L-Serine + 0.342 L-Glutamine + 0.548 L-Glutamate + 0.353 Glycine + 0.194 L-Aspartate + 0.273 L-Valine + 0.666 L-Alanine + 0.187 L-Lysine + 0.19 L-Arginine + 0.194 L-Asparagine + 0.273 L-Threonine + 0.189 L-Isoleucine + 0.351 L-Leucine + 0.078 L-Tyrosine + 0.028 L-Tryptophan + 0.044 L-Cysteine + 0.128 L-Phenylalanine + 0.076 L-Methionine + 0.067 L-Histidine -> 19.7 ADP C10H12N5O10P2 + 19.7 Phosphate + Protein  (cytoplasm)
   Genes: PROTEIN_Ass

4. biomass a
   47.7 ATP C10H12N5O13P3 + Protein + 0.01 DNA + 0.05 RNA + 0.028 PHOSPHOLIPID + 0.095 PEPTIDOGLYCAN + 0.095 ARABINOGALACTAN + 0.102 MYCOLICACID -> 47.7 ADP C10H12N5O10P2 + 47.7 Phosphate  (cytoplasm)
   Genes: biomass_ass

5. THR t H
   H+ [extracellular] + L-Threonine [cytoplasm] -> H+ [cytoplasm] + L-Threonine [extracellular]
   Genes: rhtc Closed in the default model.

6. DNA a
   4.44 ATP C10H12N5O13P3 + 0.748 DTMP C10H13N2O8P + 0.871 DGMP C10H12N5O7P + 0.748 DAMP C10H12N5O6P + 0.871 DCMP C9H12N3O7P -> 4.44 ADP C10H12N5O10P2 + 4.44 Phosphate + 3.238 Diphosphate + DNA  (cytoplasm)
   Genes: DNA_Ass

7. RNA a
   1.93 ATP C10H12N5O13P3 + 1.01 GTP C10H12N5O14P3 + 0.7 CTP C9H12N3O14P3 + 0.7 UTP C9H11N2O15P3 -> 1.24 ADP C10H12N5O10P2 + 1.24 Phosphate + 3.1 Diphosphate + RNA  (cytoplasm)
   Genes: RNA_Ass

8. PTDGLYN a
   4.426 ATP C10H12N5O13P3 + 1.106 Glycine + 1.106 26dap_M + 1.106 UDP-N-acetyl-D-glucosamine + 2.052 ALAALA + 1.106 D-Glutamate + 1.106 UDP-N-acetylmuramate -> 4.426 ADP C10H12N5O10P2 + 4.426 Phosphate + 1.106 UDP C9H11N2O12P2 + 1.106 UMP C9H11N2O9P + 1.126 L-Alanine + PEPTIDOGLYCAN  (cytoplasm)
   Genes: PEPTIDOGLYCAN_Ass

9. ALA d
   L-Alanine [extracellular] <-> L-Alanine [cytoplasm] Closed in the default model.

10. FMYCAC a
   0.007 C140ACP + 0.014 C150ACP + 0.437 C160ACP + 0.009 C180ACP + 0.012 C161ACP + 0.521 C181ACP -> ACP + FREEMYCOLICACID  (cytoplasm)
   Genes: FREEMYCOLICACID_Ass

11. MYCAC a
   1.875 FREEMYCOLICACID + 0.061 TMCM + 0.043 TDCM -> MYCOLICACID  (cytoplasm)
   Genes: MYCOLICACID_Ass

12. cmt
   ATP C10H12N5O13P3 + Trehalose + FREEMYCOLICACID <-> ADP C10H12N5O10P2 + TMCM  (cytoplasm)
   Genes: cmt

13. cmt 3
   ATP C10H12N5O13P3 + Trehalose + TMCM <-> ADP C10H12N5O10P2 + TDCM  (cytoplasm)
   Genes: cmt_3

14. PLIP a
   0.033 Phosphatidate (E.coli) + 1.133 Phosphatidylglycerophosphate (Ecoli) + 0.007 Phosphatidylglycerol (Ecoli) + 0.042 PIT + 0.065 PIM -> PHOSPHOLIPID  (cytoplasm)
   Genes: PHOSPHOLIPID_Ass

15. fas-IA MA
   0.071 C140ACP + 0.332 C150ACP + 0.408 C160ACP + 0.189 C161ACP -> ACP + FREEMYCOLICACID  (cytoplasm)
   Genes: fas-IA_MA

16. ushA
   UDPglucose -> D-Glucose 6-phosphate + UMP C9H11N2O9P  (cytoplasm)
   Genes: ushA

17. PutARA
   Alpha-D-Ribose 5-phosphate + UTP C9H11N2O15P3 -> Phosphate + udpara  (cytoplasm)
   Genes: Putative-ARA

18. ARBGALN a
   0.498 UDPgalactose + 4.65 udpara -> 5.148 UDP C9H11N2O12P2 + ARABINOGALACTAN  (cytoplasm)
   Genes: ARABINOGALACTAN_Ass

19. HOM d
   L-Homoserine [extracellular] <-> L-Homoserine [cytoplasm] Closed in the default model.

20. MAL d
   L-Malate [extracellular] <-> L-Malate [cytoplasm]

21. FUM d, EC 4.2.1.2
   Fumarate [extracellular] <-> Fumarate [cytoplasm]

22. PCA d
   pca [extracellular] -> pca [cytoplasm]

23. pcaGF
   pca -> Acetyl-CoA + Succinyl-CoA  (cytoplasm)

24. actA
   Acetate + Succinyl-CoA -> Acetyl-CoA + suc  (cytoplasm) Closed in the default model.

25. SUC d
   suc [cytoplasm] -> suc [extracellular]

26. MALT t ATP
   2 ATP C10H12N5O13P3 [cytoplasm] + malt [extracellular] -> 2 ADP C10H12N5O10P2 [cytoplasm] + malt [cytoplasm] Closed in the default model.

27. malQ
   2 ATP C10H12N5O13P3 + malt -> 2 ADP C10H12N5O10P2 + 2 D-Glucose 6-phosphate  (cytoplasm)